Reactions with no subsystem in Streptococcus agalactiae GB00932
Subsystem of AGORA2 Streptococcus agalactiae GB00932, a genome-scale metabolic model of Streptococcus agalactiae GB00932, version 2.01. It holds 14 reactions and 18 genes.

reaction | equation | compartment | EC | gene rule | PMID
ATPS4: ATP synthase (four protons for one ATP) | ADP [cytosol] + 4 proton [extracellular space] + hydrogenphosphate [cytosol] → ATP [cytosol] + Water [cytosol] + 3 proton [cytosol] | several | 3.6.3.14 | (QOR44_RS04140 or SAG0363_RS114345) and SAG0363_RS114365 and unknown gene and SAG0363_RS114360 and unknown gene and SAG0363_RS114350 and unknown genes and SAG0363_RS114355 | -
CYTBD: cytochrome oxidase bd (ubiquinol-8: 2 protons) | 2 proton [cytosol] + 0.5 O2 [cytosol] + Ubiquinol-8 [cytosol] → Water [cytosol] + 2 proton [extracellular space] + Ubiquinone-8 [cytosol] | several | 1.10.3.14 | 1154954.3.1879.peg or 1154954.3.1880.peg | -
FLVRx: flavin reductase (NAD) | proton + Nicotinamide adenine dinucleotide - reduced + Riboflavin → Nicotinamide adenine dinucleotide + Reduced riboflavin | cytosol | 1.5.1.36, 1.5.1.41 | SAG0363_RS119265 | -
FRDOr: ferredoxin oxidoreductase | Reduced ferredoxin + Nicotinamide adenine dinucleotide phosphate ⇌ Oxidized ferredoxin + proton + Nicotinamide adenine dinucleotide phosphate - reduced | cytosol | 1.18.1.2 | WP_001044158.1 | -
HYD1: hydrogenase (ubiquinone-8: 2 protons) | Hydrogen [cytosol] + 2 proton [cytosol] + Ubiquinone-8 [cytosol] → 2 proton [extracellular space] + Ubiquinol-8 [cytosol] | several | 1.12.99.6 | unknown genes and (WP_000151500.1 or SAG0363_RS110685) and unknown genes | -
NADH5: NADH dehydrogenase (ubiquinone-8 ) | proton + Nicotinamide adenine dinucleotide - reduced + Ubiquinone-8 → Nicotinamide adenine dinucleotide + Ubiquinol-8 | cytosol | 1.6.5.3 | QOR44_RS02615 or SAG0363_RS110680 or SAG0363_RS114855 or WP_000659000.1 | -
NADH6: NADH dehydrogenase (ubiquinone-8 & 3.5 protons) | 4.5 proton [cytosol] + Nicotinamide adenine dinucleotide - reduced [cytosol] + Ubiquinone-8 [cytosol] → 3.5 proton [extracellular space] + Nicotinamide adenine dinucleotide [cytosol] + Ubiquinol-8 [cytosol] | several | 1.6.5.3 | nox | -
NADH8: NADH dehydrogenase (demethylmenaquinone-8 & 2.8 protons) | 2-Demethylmenaquinone 8 [cytosol] + 3.8 proton [cytosol] + Nicotinamide adenine dinucleotide - reduced [cytosol] → 2-Demethylmenaquinol 8 [cytosol] + 2.8 proton [extracellular space] + Nicotinamide adenine dinucleotide [cytosol] | several | 1.6.5.3 | nox | -
NADH9: NADH dehydrogenase (demethylmenaquinone-8 & 0 protons) | 2-Demethylmenaquinone 8 + proton + Nicotinamide adenine dinucleotide - reduced → 2-Demethylmenaquinol 8 + Nicotinamide adenine dinucleotide | cytosol | 1.6.5.3 | WP_000659000.1 or SAG0363_RS114855 or SAG0363_RS110680 or QOR44_RS02615 | -
SNG3PQOR: sn-glycerol 3-phosphate:quinone oxidoreductase | Glycerol 3-phosphate + Chinone ⇌ Dihydroxyacetone phosphate + Hydroquinone | cytosol | - | WP_000166109.1 | -
CYTBD2: cytochrome oxidase bd (menaquinol-8: 2 protons) | 2 proton [cytosol] + Menaquinol 8 [cytosol] + 0.5 O2 [cytosol] → Water [cytosol] + 2 proton [extracellular space] + Menaquinone 8 [cytosol] | several | 1.10.3.12 | 1154954.3.1879.peg or 1154954.3.1880.peg | -
NADH10: NADH dehydrogenase (menaquinone-8 & 0 protons) | proton + Menaquinone 8 + Nicotinamide adenine dinucleotide - reduced → Menaquinol 8 + Nicotinamide adenine dinucleotide | cytosol | 1.6.5.3 | WP_000659000.1 or SAG0363_RS114855 or SAG0363_RS110680 or QOR44_RS02615 | -
NADH7: NADH dehydrogenase (menaquinone-8 & 2 protons) | 3 proton [cytosol] + Menaquinone 8 [cytosol] + Nicotinamide adenine dinucleotide - reduced [cytosol] → 2 proton [extracellular space] + Menaquinol 8 [cytosol] + Nicotinamide adenine dinucleotide [cytosol] | several | 1.6.5.3 | nox | -
bio1 | 0.0079397 10-Formyltetrahydrofolate + 0.0079397 2-Demethylmenaquinone 8 + 0.0079397 5-Methyltetrahydrofolate + 0.0079397 acyl carrier protein + 0.0018061 Peptidoglycan polymer (n subunits) + 0.0079397 Adenosylcobalamin + 0.0018061 Anteisoheptadecanoyllipoteichoic acid (n=24), linked, unsubstituted + 0.0018061 Anteisoheptadecanoyllipoteichoic acid (n=24), linked, N-acetyl-D-glucosamine + 0.0018061 Anteisoheptadecanoyllipoteichoic acid (n=24), linked, D-alanine substituted + 0.0018061 Anteisoheptadecanoyllipoteichoic acid (n=24), linked, glucose substituted + 0.26756 L-alanine + 0.0079397 S-Adenosyl-L-methionine + 0.1934 L-arginine + 0.14833 L-asparagine + 0.14833 L-aspartate + 41.2914 ATP + 0.0079397 calcium(2+) + 0.0079397 Chloride + 0.0085871 cardiolipin (tetraoctadecanoyl, n-C18:0) + 0.0085871 cardiolipin (14-methyl-hexadecanoyl, anteiso-C17) + 0.0085871 cardiolipin (15-methyl-hexadecanoyl, iso-C17) + 0.0079397 Coenzyme A + 0.0079397 Co2+ + 0.026124 CTP + 0.0079397 Cu2+ + 0.056954 L-cysteine + 0.017417 dATP + 0.0094609 dCTP + 0.0094609 dGTP + DNA replication + 0.017417 dTTP + 0.0079397 Flavin adenine dinucleotide oxidized + 0.0079397 Fe2+ + 0.0079397 Fe3+ + 0.261 L-glutamine + 0.261 L-glutamate + 0.40933 Glycine + 0.0018061 glycerol teichoic acid (n=45), linked, unsubstituted + 0.0018061 glycerol teichoic acid (n=45), linked, D-ala substituted + 0.0018061 glycerol teichoic acid (n=45), linked, glucose substituted + 0.0079397 Reduced glutathione + 0.042403 GTP + 41.257 proton + 0.081948 L-histidine + 0.0018061 Isoheptadecanoyllipoteichoic acid (n=24), linked, unsubstituted + 0.0018061 Isoheptadecanoyllipoteichoic acid (n=24), linked, N-acetyl-D-glucosamine + 0.0018061 Isoheptadecanoyllipoteichoic acid (n=24), linked, D-alanine substituted + 0.0018061 Isoheptadecanoyllipoteichoic acid (n=24), linked, glucose substituted + 0.27043 L-isoleucine + 0.0079397 potassium + 0.34746 L-leucine + 0.3237 L-lysine + 0.1135 L-methionine + 0.0079397 magnesium + 0.0079397 Mn2+ + 0.0079397 Menaquinone 8 + 0.0079397 Nicotinamide adenine dinucleotide + 0.0079397 Nicotinamide adenine dinucleotide phosphate + 0.0085871 phosphatidylethanolamine (dioctadecanoyl, n-C18:0) + 0.0085871 Phosphatidylethanolamine (14-methyl-hexadecanoyl, anteiso-C17) + 0.0085871 Phosphatidylethanolamine (15-methyl-hexadecanoyl, iso-C17) + 0.0085871 Phosphatidylglycerol (dioctadecanoyl, n-C18:0) + 0.0085871 Phosphatidylglycerol (14-methyl-hexadecanoyl, anteiso-C17) + 0.0085871 Phosphatidylglycerol (15-methyl-hexadecanoyl, iso-C17) + 0.17619 L-phenylalanine + 0.0079397 Protoheme + 0.16103 L-proline + Protein biosynthesis + 0.0079397 Putrescine + 0.0079397 Pyridoxal 5-phosphate + 0.0079397 Ubiquinone-8 + 0.0079397 Riboflavin + RNA transcription + 0.21675 L-serine + 0.0079397 Siroheme + 0.0079397 sulfate + 0.0079397 Spermidine + 0.0018061 Stearoyllipoteichoic acid (n=24), linked, unsubstituted + 0.0018061 Stearoyllipoteichoic acid (n=24), linked, N-acetyl-D-glucosamine + 0.0018061 Stearoyllipoteichoic acid (n=24), linked, D-alanine substituted + 0.0018061 Stearoyllipoteichoic acid (n=24), linked, glucose substituted + 0.0018061 minor teichoic acid (acetylgalactosamine glucose phosphate, n=30) + 0.0079397 5,6,7,8-Tetrahydrofolate + 0.0079397 Thiamine diphosphate + 0.18684 L-threonine + 0.054496 L-tryptophan + 0.11104 L-tyrosine + 0.0018061 Undecaprenyl diphosphate + 0.028225 UTP + 0.30772 L-valine + 0.0079397 Zinc → 0.0072242 Peptidoglycan polymer (n-1 subunits) + 41.257 ADP + 0.0079397 apoprotein + Produced biomass + 0.0079397 Cobinamide + 0.0079397 5,6-Dimethylbenzimidazole + 45.354 Water + 41.2491 hydrogenphosphate + 0.1849 Diphosphate | cytosol | - | - | -